A KEGG organism pathway
Organism: Salicibibacter halophilus (Prokaryotes > Bacteria > Bacilli > Salicibibacter) (part 7 of 7)
Genes are placed on KEGG's reference pathway by orthology. The organism may not use every step.

## Further reactions
  4-Aminobutyraldehyde <=> 4-Aminobutanoate. 4-Aminobutyraldehyde + NAD+ + H2O <=> 4-Aminobutanoate + NADH + H+ (R02549, EC 1.2.1.3). Catalysed by aldehyde dehydrogenase (NAD+): EPH95_06380, EPH95_14490.
  5-Hydroxy-N-formylkynurenine <=> 5-Hydroxykynurenine. 5-Hydroxy-N-formylkynurenine + H2O <=> 5-Hydroxykynurenine + Formate (R04911, EC 3.5.1.9). Catalysed by arylformamidase: EPH95_05315, kynB.
  3,4-Dihydroxymandelaldehyde <=> 3,4-Dihydroxyphenylethyleneglycol. 3,4-Dihydroxyphenylethyleneglycol + NAD+ <=> 3,4-Dihydroxymandelaldehyde + NADH + H+ (R04880, EC 1.1.1.1). Catalysed by S-(hydroxymethyl)glutathione dehydrogenase / alcohol dehydrogenase: EPH95_13450.
  N-Methylhydantoin <=> N-Carbamoylsarcosine. ATP + N-Methylhydantoin + 2 H2O <=> ADP + Orthophosphate + N-Carbamoylsarcosine (R03187, EC 3.5.2.14). Catalysed by N-methylhydantoinase B: EPH95_11920.
  L-Glutamate 5-semialdehyde <=> L-Glutamate. L-Glutamate 5-semialdehyde + NAD+ + H2O <=> L-Glutamate + NADH + H+ (R00245, EC 1.2.1.88). Catalysed by 1-pyrroline-5-carboxylate dehydrogenase: pruA.
  3'-Phosphoadenylyl sulfate <=> Adenylyl sulfate. 3'-Phosphoadenylyl sulfate + H2O <=> Adenylyl sulfate + Orthophosphate (R00508, EC 3.1.3.7). Catalysed by bifunctional oligoribonuclease and PAP phosphatase NrnA: EPH95_08160.
  Parapyruvate <=> Pyruvate. Parapyruvate <=> 2 Pyruvate (R00008, EC 4.1.3.17). Catalysed by 4-hydroxy-4-methyl-2-oxoglutarate aldolase: EPH95_12565.
  Raffinose <=> Melibiose. Raffinose + H2O <=> Melibiose + D-Fructose (R02410, EC 3.2.1.26). Catalysed by beta-fructofuranosidase: EPH95_09720.
  Stachyose <=> D-Gal alpha 1->6D-Gal alpha 1->6D-Glucose. Stachyose + H2O <=> D-Gal alpha 1->6D-Gal alpha 1->6D-Glucose + D-Fructose (R03635, EC 3.2.1.26). Catalysed by beta-fructofuranosidase: EPH95_09720.
  sn-Glycerol 3-phosphate <=> Glycerone phosphate. sn-Glycerol 3-phosphate + NAD+ <=> Glycerone phosphate + NADH + H+ (R00842, EC 1.1.1.94). Catalysed by glycerol-3-phosphate dehydrogenase (NAD(P)+): EPH95_01110.
  sn-Glycerol 3-phosphate <=> Glycerone phosphate. sn-Glycerol 3-phosphate + NADP+ <=> Glycerone phosphate + NADPH + H+ (R00844, EC 1.1.1.94). Catalysed by glycerol-3-phosphate dehydrogenase (NAD(P)+): EPH95_01110.
  sn-Glycerol 3-phosphate <=> Glycerol. ATP + Glycerol <=> ADP + sn-Glycerol 3-phosphate (R00847, EC 2.7.1.30). Catalysed by glycerol kinase: glpK (EPH95_08075).
  sn-Glycerol 3-phosphate <=> Glycerone phosphate. sn-Glycerol 3-phosphate + FAD <=> Glycerone phosphate + FADH2 (R00848, EC 1.1.5.3). Catalysed by glycerol-3-phosphate dehydrogenase: EPH95_08070.
  sn-Glycerol 3-phosphate <=> 1-Acyl-sn-glycerol 3-phosphate. Acyl phosphate + sn-Glycerol 3-phosphate <=> 1-Acyl-sn-glycerol 3-phosphate + Orthophosphate (R12241, EC 2.3.1.275). Catalysed by acyl phosphate:glycerol-3-phosphate acyltransferase: plsY (EPH95_01105).
  1,2-Diacyl-sn-glycerol <=> Phosphatidate. ATP + 1,2-Diacyl-sn-glycerol <=> ADP + Phosphatidate (R02240, EC 2.7.1.107). Catalysed by diacylglycerol kinase (ATP): EPH95_01530.
  N-Acetyl-D-glucosamine 6-phosphate <=> D-Glucosamine 6-phosphate. N-Acetyl-D-glucosamine 6-phosphate + H2O <=> D-Glucosamine 6-phosphate + Acetate (R02059, EC 3.5.1.25). Catalysed by N-acetylglucosamine-6-phosphate deacetylase: nagA (EPH95_14620).
  N-Acetyl-D-glucosamine 6-phosphate <=> N-Acetyl-D-mannosamine 6-phosphate (R02087, EC 5.1.3.9). Catalysed by N-acylglucosamine-6-phosphate 2-epimerase: EPH95_14850.
  N-Acetyl-D-glucosamine 6-phosphate <=> N-Acetylmuramic acid 6-phosphate. (R)-Lactate + N-Acetyl-D-glucosamine 6-phosphate <=> N-Acetylmuramic acid 6-phosphate + H2O (R08555, EC 4.2.1.126). Catalysed by N-acetylmuramic acid 6-phosphate etherase: murQ (EPH95_11385).
  CDP-diacylglycerol <=> Phosphatidylglycerophosphate. CDP-diacylglycerol + sn-Glycerol 3-phosphate <=> CMP + Phosphatidylglycerophosphate (R01801, EC 2.7.8.5). Catalysed by CDP-diacylglycerol---glycerol-3-phosphate 3-phosphatidyltransferase: pgsA (EPH95_02545).
  Cardiolipin <=> Phosphatidylglycerol. 2 Phosphatidylglycerol <=> Cardiolipin + Glycerol (R07390, EC 2.7.8.-). Catalysed by cardiolipin synthase A/B: cls (EPH95_05670), cls (EPH95_11595), cls (EPH95_14600).
  D-Glucose 6-phosphate <=> D-Glucose. ATP + D-Glucose <=> ADP + D-Glucose 6-phosphate (R00299, EC 2.7.1.2). Catalysed by glucokinase: EPH95_00425, EPH95_08365, EPH95_12725.
  D-Glucose 6-phosphate <=> D-Fructose 6-phosphate (R00771, EC 5.3.1.9). Catalysed by glucose-6-phosphate isomerase: EPH95_08855.
  D-Ornithine <=> 5-Amino-2-oxopentanoic acid. D-Ornithine + 2-Oxo acid <=> 5-Amino-2-oxopentanoic acid + D-Amino acid (R02459, EC 2.6.1.21). Catalysed by D-alanine transaminase: dat.
  Glutathione <=> Cys-Gly. Glutathione + H2O <=> Cys-Gly + L-Glutamate (R00494, EC 3.4.19.13). Catalysed by gamma-glutamyltranspeptidase / glutathione hydrolase: EPH95_03695, EPH95_07240, EPH95_09830, EPH95_10770, ggt (EPH95_12525), EPH95_13505, EPH95_14130, ggt (EPH95_14155).
  Cys-Gly <=> Glycine + L-Cysteine. Cys-Gly + H2O <=> L-Cysteine + Glycine (R00899, EC 3.4.11.1). Catalysed by leucyl aminopeptidase: EPH95_09025.
  Glutathione <=> (5-L-Glutamyl)-L-amino acid. Glutathione + L-Amino acid <=> Cys-Gly + (5-L-Glutamyl)-L-amino acid (R01262, EC 2.3.2.2). Catalysed by gamma-glutamyltranspeptidase / glutathione hydrolase: EPH95_03695, EPH95_07240, EPH95_09830, EPH95_10770, ggt, EPH95_13505, EPH95_14130.
  R-S-Glutathione <=> R-S-Cysteinylglycine. R-S-Glutathione + H2O <=> R-S-Cysteinylglycine + L-Glutamate (R03916, EC 2.3.2.2). Catalysed by gamma-glutamyltranspeptidase / glutathione hydrolase: EPH95_03695, EPH95_07240, EPH95_09830, EPH95_10770, ggt, EPH95_13505, EPH95_14130.
  R-S-Cysteinylglycine <=> S-Substituted L-cysteine. R-S-Cysteinylglycine + H2O <=> S-Substituted L-cysteine + Glycine (R04951, EC 3.4.11.1). Catalysed by leucyl aminopeptidase: EPH95_09025.
  Glutathione disulfide <=> Glutathione. Hydrogen peroxide + 2 Glutathione <=> Glutathione disulfide + 2 H2O (R00274, EC 1.11.1.9). Catalysed by glutathione peroxidase: EPH95_06400.
  Nitroalkane <=> Nitrite. Ethylnitronate + Oxygen + Reduced FMN <=> Acetaldehyde + Nitrite + FMN + H2O (R00025, EC 1.13.12.16). Catalysed by nitronate monooxygenase: EPH95_03300, EPH95_04175.
  (R)-Malate <=> Pyruvate. (R)-Malate + NAD+ <=> Pyruvate + CO2 + NADH + H+ (R00215, EC 1.1.1.83). Catalysed by tartrate dehydrogenase/decarboxylase / D-malate dehydrogenase: EPH95_03310.
  4-Carboxy-4-hydroxy-2-oxoadipate <=> Oxaloacetate. 4-Carboxy-4-hydroxy-2-oxoadipate <=> Oxaloacetate + Pyruvate (R00350, EC 4.1.3.17). Catalysed by 4-hydroxy-4-methyl-2-oxoglutarate aldolase: EPH95_12565.
  4-Hydroxy-2-oxoglutarate <=> Glyoxylate. 4-Hydroxy-2-oxoglutarate <=> Pyruvate + Glyoxylate (R00470, EC 4.1.3.42). Catalysed by 2-dehydro-3-deoxyphosphogluconate aldolase / (4S)-4-hydroxy-2-oxoglutarate aldolase: EPH95_09800.
  L-Asparagine <=> L-Aspartate. L-Asparagine + H2O <=> L-Aspartate + Ammonia (R00485, EC 3.5.1.1). Catalysed by L-asparaginase: EPH95_01055; L-asparaginase / beta-aspartyl-peptidase: EPH95_15375.
  L-Asparagine <=> L-Aspartate. ATP + L-Aspartate + L-Glutamine + H2O <=> AMP + Diphosphate + L-Asparagine + L-Glutamate (R00578, EC 6.3.5.4). Catalysed by asparagine synthase (glutamine-hydrolysing): asnB (EPH95_14530).
  ITP <=> IMP. ITP + H2O <=> IMP + Diphosphate (R00720, EC 3.6.1.66). Catalysed by XTP/dITP diphosphohydrolase: EPH95_07635.
  ITP <=> IDP. ATP + IDP <=> ADP + ITP (R00722, EC 2.7.4.6). Catalysed by nucleoside-diphosphate kinase: EPH95_01190.
  Ethanol <=> Acetaldehyde. Ethanol + NAD+ <=> Acetaldehyde + NADH + H+ (R00754, EC 1.1.1.1). Catalysed by S-(hydroxymethyl)glutathione dehydrogenase / alcohol dehydrogenase: EPH95_13450.
  ADP-ribose <=> D-Ribose 5-phosphate. ADP-ribose + H2O <=> AMP + D-Ribose 5-phosphate (R01054, EC 3.6.1.13, 3.6.1.-). Catalysed by ADP-ribose diphosphatase: EPH95_00830.
  Butanal <=> Butanoyl-CoA. Butanal + CoA + NAD+ <=> Butanoyl-CoA + NADH + H+ (R01172, EC 1.2.1.10, 1.2.1.87). Catalysed by acetaldehyde/propanal dehydrogenase: EPH95_15035.
  O-Acetyl-L-homoserine <=> L-Homocysteine. O-Acetyl-L-homoserine + Hydrogen sulfide <=> L-Homocysteine + Acetate (R01287, EC 2.5.1.49). Catalysed by O-acetylhomoserine (thiol)-lyase: EPH95_00010.
  Acyl-[acyl-carrier protein] <=> trans-2,3-Dehydroacyl-[acyl-carrier protein]. Acyl-[acyl-carrier protein] + NADP+ <=> trans-2,3-Dehydroacyl-[acyl-carrier protein] + NADPH + H+ (R01404, EC 1.3.1.10, 1.3.1.104). Catalysed by enoyl-[acyl-carrier protein] reductase I: fabI; enoyl-[acyl-carrier protein] reductase III: fabL.
  Deoxycytidine <=> dCMP. dCMP + H2O <=> Deoxycytidine + Orthophosphate (R01664, EC 3.1.3.5). Catalysed by 2',3'-cyclic-nucleotide 2'-phosphodiesterase / 3'-nucleotidase / 5'-nucleotidase: EPH95_03855.
  (R)-S-Lactoylglutathione <=> (R)-Lactate. (R)-S-Lactoylglutathione + H2O <=> Glutathione + (R)-Lactate (R01736, EC 3.1.2.6). Catalysed by hydroxyacylglutathione hydrolase: EPH95_00520.
  2-Keto-D-gluconic acid <=> D-Gluconic acid. D-Gluconic acid + NADP+ <=> 2-Keto-D-gluconic acid + NADPH + H+ (R01739, EC 1.1.1.215). Catalysed by glyoxylate/hydroxypyruvate/2-ketogluconate reductase: EPH95_07190.
  2-Keto-D-gluconic acid <=> D-Gluconic acid. D-Gluconic acid + FAD <=> 2-Keto-D-gluconic acid + FADH2 (R01741, EC 1.1.99.3). Catalysed by gluconate 2-dehydrogenase alpha chain: EPH95_01845, EPH95_05645, EPH95_08290; gluconate 2-dehydrogenase gamma chain: EPH95_01840, EPH95_05660.
  O-Acetyl-L-homoserine <=> L-Homoserine. Acetyl-CoA + L-Homoserine <=> CoA + O-Acetyl-L-homoserine (R01776, EC 2.3.1.31). Catalysed by homoserine O-succinyltransferase/O-acetyltransferase: metA.
  O-Acetyl-L-homoserine <=> L-Homocysteine. O-Acetyl-L-homoserine + Thiosulfate + Thioredoxin + H+ <=> L-Homocysteine + Sulfite + Thioredoxin disulfide + Acetate (R02026). Catalysed by cystathionine gamma-synthase: EPH95_01060; O-acetylhomoserine (thiol)-lyase: EPH95_00010.
  Imidazole-4-acetaldehyde <=> Imidazole-4-acetate. Imidazole-4-acetaldehyde + NAD+ + H2O <=> Imidazole-4-acetate + NADH + H+ (R04065, EC 1.2.1.3). Catalysed by aldehyde dehydrogenase (NAD+): EPH95_06380, EPH95_14490.
  D-Mannitol 1-phosphate <=> D-Fructose 6-phosphate. D-Mannitol 1-phosphate + NAD+ <=> D-Fructose 6-phosphate + NADH + H+ (R00758, EC 1.1.1.17). Catalysed by mannitol-1-phosphate 5-dehydrogenase: EPH95_09675.
  (S)-Lactaldehyde <=> (S)-Lactate. (S)-Lactaldehyde + NAD+ + H2O <=> (S)-Lactate + NADH + H+ (R01446, EC 1.2.1.22). Catalysed by lactaldehyde dehydrogenase / glycolaldehyde dehydrogenase: aldA.
  (S)-Lactaldehyde <=> Methylglyoxal. (S)-Lactaldehyde + NAD+ <=> Methylglyoxal + NADH + H+ (R10715, EC 1.1.1.6). Catalysed by glycerol dehydrogenase: EPH95_15565.
  Nicotinamide-beta-riboside <=> Nicotinamide. Nicotinamide-beta-riboside + Orthophosphate <=> Nicotinamide + alpha-D-Ribose 1-phosphate (R02294, EC 2.4.2.1). Catalysed by purine-nucleoside phosphorylase: EPH95_00860, EPH95_00865.
  Nicotinamide-beta-riboside <=> Nicotinamide D-ribonucleotide. Nicotinamide D-ribonucleotide + H2O <=> Nicotinamide-beta-riboside + Orthophosphate (R02323, EC 3.1.3.5). Catalysed by 2',3'-cyclic-nucleotide 2'-phosphodiesterase / 3'-nucleotidase / 5'-nucleotidase: EPH95_03855.
  Deoxycytidine <=> Deoxyuridine. Deoxycytidine + H2O <=> Deoxyuridine + Ammonia (R02485, EC 3.5.4.5). Catalysed by cytidine deaminase: EPH95_00160.
  Deoxyuridine <=> dUMP. dUMP + H2O <=> Deoxyuridine + Orthophosphate (R02102, EC 3.1.3.5). Catalysed by 2',3'-cyclic-nucleotide 2'-phosphodiesterase / 3'-nucleotidase / 5'-nucleotidase: EPH95_03855.
  Deoxyuridine <=> Uracil. Deoxyuridine + Orthophosphate <=> Uracil + 2-Deoxy-D-ribose 1-phosphate (R02484, EC 2.4.2.2, 2.4.2.1). Catalysed by pyrimidine-nucleoside phosphorylase: EPH95_08655; purine-nucleoside phosphorylase: EPH95_00860, EPH95_00865.
  Mannitol <=> D-Mannitol 1-phosphate. Protein N(pi)-phospho-L-histidine + Mannitol <=> Protein histidine + D-Mannitol 1-phosphate (R02704, EC 2.7.1.197). Catalysed by mannitol PTS system EIIA component: EPH95_09680; mannitol PTS system EIICBA or EIICB component: EPH95_09690.
  beta-D-Fructose 6-phosphate <=> alpha-D-Glucose 6-phosphate. alpha-D-Glucose 6-phosphate <=> beta-D-Fructose 6-phosphate (R02740, EC 5.3.1.9). Catalysed by glucose-6-phosphate isomerase: EPH95_08855.
  2-Deoxy-D-ribose 1-phosphate <=> 2-Deoxy-D-ribose 5-phosphate (R02749, EC 5.4.2.7). Catalysed by phosphopentomutase: deoB, EPH95_03705.
  2-Deoxy-D-ribose 5-phosphate <=> D-Glyceraldehyde 3-phosphate. 2-Deoxy-D-ribose 5-phosphate <=> D-Glyceraldehyde 3-phosphate + Acetaldehyde (R01066, EC 4.1.2.4). Catalysed by deoxyribose-phosphate aldolase: deoC (EPH95_08310).
  3-Oxoacyl-[acyl-carrier protein] <=> (3R)-3-Hydroxyacyl-[acyl-carrier protein]. (3R)-3-Hydroxyacyl-[acyl-carrier protein] + NADP+ <=> 3-Oxoacyl-[acyl-carrier protein] + NADPH + H+ (R02767, EC 1.1.1.100). Catalysed by 3-oxoacyl-[acyl-carrier protein] reductase: EPH95_01945, EPH95_02565, EPH95_04315, EPH95_04470, fabG, EPH95_05475, EPH95_08195, EPH95_13375.
  (3R)-3-Hydroxyacyl-[acyl-carrier protein] <=> trans-2,3-Dehydroacyl-[acyl-carrier protein]. (3R)-3-Hydroxyacyl-[acyl-carrier protein] <=> trans-2,3-Dehydroacyl-[acyl-carrier protein] + H2O (R10208, EC 4.2.1.59). Catalysed by 3-hydroxyacyl-[acyl-carrier-protein] dehydratase: fabZ.
  UDP-N-acetylmuramoyl-L-alanine <=> UDP-N-acetylmuramoyl-L-alanyl-D-glutamate. ATP + UDP-N-acetylmuramoyl-L-alanine + D-Glutamate <=> ADP + Orthophosphate + UDP-N-acetylmuramoyl-L-alanyl-D-glutamate (R02783, EC 6.3.2.9). Catalysed by UDP-N-acetylmuramoylalanine--D-glutamate ligase: EPH95_04935.
  UDP-N-acetylmuramoyl-L-alanyl-gamma-D-glutamyl-L-lysine <=> UDPMurNAc(oyl-L-Ala-D-gamma-Glu-L-Lys-D-Ala-D-Ala). ATP + UDP-N-acetylmuramoyl-L-alanyl-gamma-D-glutamyl-L-lysine + D-Alanyl-D-alanine <=> ADP + Orthophosphate + UDPMurNAc(oyl-L-Ala-D-gamma-Glu-L-Lys-D-Ala-D-Ala) (R04573, EC 6.3.2.10). Catalysed by UDP-N-acetylmuramoyl-tripeptide--D-alanyl-D-alanine ligase: EPH95_14635.
  UDPMurNAc(oyl-L-Ala-D-gamma-Glu-L-Lys-D-Ala-D-Ala) <=> MurAc(oyl-L-Ala-D-gamma-Glu-L-Lys-D-Ala-D-Ala)-diphospho-undecaprenol. UDPMurNAc(oyl-L-Ala-D-gamma-Glu-L-Lys-D-Ala-D-Ala) + di-trans,poly-cis-Undecaprenyl phosphate <=> UMP + MurAc(oyl-L-Ala-D-gamma-Glu-L-Lys-D-Ala-D-Ala)-diphospho-undecaprenol (R05629, EC 2.7.8.13). Catalysed by phospho-N-acetylmuramoyl-pentapeptide-transferase: EPH95_04940.
  XTP <=> Xanthosine 5'-phosphate. XTP + H2O <=> Xanthosine 5'-phosphate + Diphosphate (R02720, EC 3.6.1.66). Catalysed by XTP/dITP diphosphohydrolase: EPH95_07635.
  Pantetheine <=> Pantetheine 4'-phosphate. ATP + Pantetheine <=> ADP + Pantetheine 4'-phosphate (R02971, EC 2.7.1.33). Catalysed by type III pantothenate kinase: EPH95_10435.
  UDP-N-acetylmuramoyl-L-alanine <=> UDP-N-acetylmuramate. ATP + UDP-N-acetylmuramate + L-Alanine <=> ADP + Orthophosphate + UDP-N-acetylmuramoyl-L-alanine (R03193, EC 6.3.2.8). Catalysed by UDP-N-acetylmuramate--alanine ligase: EPH95_08430.
  O-Acetyl-L-homoserine <=> L-Cystathionine. O-Acetyl-L-homoserine + L-Cysteine <=> L-Cystathionine + Acetate (R03217, EC 2.5.1.48). Catalysed by cystathionine gamma-synthase: EPH95_01060.
  4-Trimethylammoniobutanal <=> 4-Trimethylammoniobutanoate. 4-Trimethylammoniobutanal + NAD+ + H2O <=> 4-Trimethylammoniobutanoate + NADH + H+ (R03283, EC 1.2.1.3). Catalysed by aldehyde dehydrogenase (NAD+): EPH95_06380, EPH95_14490.
  2',3'-Cyclic AMP <=> 3'-AMP. 2',3'-Cyclic AMP + H2O <=> 3'-AMP (R03537, EC 3.1.4.16). Catalysed by 2',3'-cyclic-nucleotide 2'-phosphodiesterase / 3'-nucleotidase / 5'-nucleotidase: EPH95_03855; 2',3'-cyclic-nucleotide 2'-phosphodiesterase: EPH95_02520.
  3'-AMP <=> Adenosine. 3'-AMP + H2O <=> Adenosine + Orthophosphate (R01562, EC 3.1.3.6). Catalysed by 2',3'-cyclic-nucleotide 2'-phosphodiesterase / 3'-nucleotidase / 5'-nucleotidase: EPH95_03855.
  2',3'-Cyclic UMP <=> 3'-UMP. 2',3'-Cyclic UMP + H2O <=> 3'-UMP (R03538, EC 3.1.4.16). Catalysed by 2',3'-cyclic-nucleotide 2'-phosphodiesterase / 3'-nucleotidase / 5'-nucleotidase: EPH95_03855; 2',3'-cyclic-nucleotide 2'-phosphodiesterase: EPH95_02520.
  3'-UMP <=> Uridine. 3'-UMP + H2O <=> Uridine + Orthophosphate (R01877, EC 3.1.3.6). Catalysed by 2',3'-cyclic-nucleotide 2'-phosphodiesterase / 3'-nucleotidase / 5'-nucleotidase: EPH95_03855.
  Carbamate <=> Carbamoyl phosphate. ATP + Carbamate <=> ADP + Carbamoyl phosphate (R01395, EC 6.3.5.5). Catalysed by carbamoyl-phosphate synthase large subunit: carB, EPH95_06915; carbamoyl-phosphate synthase small subunit: carA, EPH95_06920.
  D-Allose 6-phosphate <=> D-Allulose 6-phosphate (R09030, EC 5.3.1.6). Catalysed by ribose 5-phosphate isomerase B: rpiB.
  L-Selenocysteine <=> L-Alanine + Hydrogen selenide. L-Selenocysteine + Reduced acceptor <=> Hydrogen selenide + L-Alanine + Acceptor (R03599, EC 4.4.1.16). Catalysed by cysteine desulfurase / selenocysteine lyase: EPH95_09240.
  Phylloquinone <=> Phylloquinol. Phylloquinone + NADH + H+ <=> Phylloquinol + NAD+ (R03816, EC 1.6.5.2). Catalysed by NAD(P)H dehydrogenase (quinone): EPH95_07055; NAD(P)H dehydrogenase (quinone): EPH95_09295, EPH95_15550; NAD(P)H dehydrogenase (quinone): EPH95_05400.
  Glutaminyl-tRNA <=> L-Glutamyl-tRNA(Gln). Glutaminyl-tRNA + L-Glutamate + Orthophosphate + ADP <=> L-Glutamyl-tRNA(Gln) + L-Glutamine + ATP + H2O (R03905, EC 6.3.5.7). Catalysed by aspartyl-tRNA(Asn)/glutamyl-tRNA(Gln) amidotransferase subunit A: gatA (EPH95_16905); aspartyl-tRNA(Asn)/glutamyl-tRNA(Gln) amidotransferase subunit B: gatB (EPH95_16910); aspartyl-tRNA(Asn)/glutamyl-tRNA(Gln) amidotransferase subunit C: gatC (EPH95_16900).
  L-Glutamyl-tRNA(Gln) <=> L-Glutamate. ATP + L-Glutamate + tRNA(Gln) <=> AMP + Diphosphate + L-Glutamyl-tRNA(Gln) (R03651, EC 6.1.1.24). Catalysed by nondiscriminating glutamyl-tRNA synthetase: EPH95_10275.
  2',3'-Cyclic CMP <=> 3'-CMP. 2',3'-Cyclic CMP + H2O <=> 3'-CMP (R03929, EC 3.1.4.16). Catalysed by 2',3'-cyclic-nucleotide 2'-phosphodiesterase / 3'-nucleotidase / 5'-nucleotidase: EPH95_03855; 2',3'-cyclic-nucleotide 2'-phosphodiesterase: EPH95_02520.
  3'-CMP <=> Cytidine. 3'-CMP + H2O <=> Cytidine + Orthophosphate (R02370, EC 3.1.3.6). Catalysed by 2',3'-cyclic-nucleotide 2'-phosphodiesterase / 3'-nucleotidase / 5'-nucleotidase: EPH95_03855.
  (2S,3S)-3-Hydroxy-2-methylbutanoyl-CoA <=> 2-Methylacetoacetyl-CoA. (2S,3S)-3-Hydroxy-2-methylbutanoyl-CoA + NAD+ <=> 2-Methylacetoacetyl-CoA + NADH + H+ (R04203, EC 1.1.1.178, 1.1.1.35). Catalysed by 3-hydroxyacyl-CoA dehydrogenase / 3-hydroxy-2-methylbutyryl-CoA dehydrogenase: EPH95_16455.
  2-Methylbut-2-enoyl-CoA <=> (S)-2-Methylbutanoyl-CoA. (S)-2-Methylbutanoyl-CoA + Acceptor <=> 2-Methylbut-2-enoyl-CoA + Reduced acceptor (R03172, EC 1.3.8.1, 1.3.8.7). Catalysed by butyryl-CoA dehydrogenase: EPH95_11610; acyl-CoA dehydrogenase: EPH95_03500, EPH95_03520, EPH95_04220, EPH95_04320, EPH95_04330, EPH95_04430, EPH95_04475, EPH95_13365, EPH95_16460.
  GM3 <=> Lactosylceramide. Lactosylceramide + N-Acetylneuraminate <=> GM3 + H2O (R03491, EC 3.2.1.18). Catalysed by sialidase-1: EPH95_14875.
  5-Hydroxyindoleacetaldehyde <=> 5-Hydroxyindoleacetate. 5-Hydroxyindoleacetaldehyde + NAD+ + H2O <=> 5-Hydroxyindoleacetate + H+ + NADH (R04903, EC 1.2.1.3). Catalysed by aldehyde dehydrogenase (NAD+): EPH95_06380, EPH95_14490.
  L-Selenocysteine <=> L-Selenocystathionine. O-Phosphorylhomoserine + L-Selenocysteine <=> L-Selenocystathionine + Orthophosphate (R04944, EC 2.5.1.48). Catalysed by cystathionine gamma-synthase: EPH95_01060.
  L-Selenocystathionine <=> Selenohomocysteine. L-Selenocystathionine + H2O <=> Selenohomocysteine + Ammonia + Pyruvate (R04941, EC 4.4.1.13). Catalysed by cysteine-S-conjugate beta-lyase: EPH95_08740.
  Selenohomocysteine <=> L-Selenomethionine. Selenohomocysteine + 5-Methyltetrahydropteroyltri-L-glutamate <=> L-Selenomethionine + Tetrahydropteroyltri-L-glutamate (R09365, EC 2.1.1.13, 2.1.1.14). Catalysed by 5-methyltetrahydropteroyltriglutamate--homocysteine methyltransferase: metE; methionine synthase / methylenetetrahydrofolate reductase (NADH): EPH95_01065.
  L-Selenomethionine <=> Methaneselenol. L-Selenomethionine + H2O <=> Methaneselenol + Ammonia + 2-Oxobutanoate (R04770, EC 4.4.1.11). Catalysed by methionine-gamma-lyase: megL.
  L-Selenomethionine <=> Selenomethionyl-tRNA(Met). ATP + L-Selenomethionine + tRNA(Met) <=> AMP + Diphosphate + Selenomethionyl-tRNA(Met) (R04773, EC 6.1.1.10). Catalysed by methionyl-tRNA synthetase: metG (EPH95_10635).
  L-Selenocysteine <=> L-Selenocystathionine. O-Succinyl-L-homoserine + L-Selenocysteine <=> L-Selenocystathionine + Succinate (R04946, EC 2.5.1.48). Catalysed by cystathionine gamma-synthase: EPH95_01060.
  2',3'-Cyclic GMP <=> Guanosine 3'-phosphate. 2',3'-Cyclic GMP + H2O <=> Guanosine 3'-phosphate (R05135, EC 3.1.4.16). Catalysed by 2',3'-cyclic-nucleotide 2'-phosphodiesterase / 3'-nucleotidase / 5'-nucleotidase: EPH95_03855; 2',3'-cyclic-nucleotide 2'-phosphodiesterase: EPH95_02520.
  Guanosine 3'-phosphate <=> Guanosine. Guanosine 3'-phosphate + H2O <=> Guanosine + Orthophosphate (R02148, EC 3.1.3.6). Catalysed by 2',3'-cyclic-nucleotide 2'-phosphodiesterase / 3'-nucleotidase / 5'-nucleotidase: EPH95_03855.
  trans-3-Chloroacrylic acid <=> trans-3-Chloroallyl aldehyde. trans-3-Chloroallyl aldehyde + H2O <=> trans-3-Chloroacrylic acid + 2 H+ (R05237, EC 1.2.1.3). Catalysed by aldehyde dehydrogenase (NAD+): EPH95_06380, EPH95_14490.
  trans-3-Chloroallyl aldehyde <=> trans-3-Chloro-2-propene-1-ol. trans-3-Chloro-2-propene-1-ol + NAD+ <=> trans-3-Chloroallyl aldehyde + NADH + H+ (R05233, EC 1.1.1.1). Catalysed by S-(hydroxymethyl)glutathione dehydrogenase / alcohol dehydrogenase: EPH95_13450.
  cis-3-Chloroacrylic acid <=> cis-3-Chloroallyl aldehyde. cis-3-Chloroallyl aldehyde + H2O <=> cis-3-Chloroacrylic acid + 2 H+ (R05238, EC 1.2.1.3). Catalysed by aldehyde dehydrogenase (NAD+): EPH95_06380, EPH95_14490.
  cis-3-Chloroallyl aldehyde <=> cis-3-Chloro-2-propene-1-ol. cis-3-Chloro-2-propene-1-ol + NAD+ <=> cis-3-Chloroallyl aldehyde + NADH + H+ (R05234, EC 1.1.1.1). Catalysed by S-(hydroxymethyl)glutathione dehydrogenase / alcohol dehydrogenase: EPH95_13450.
  Chloroacetic acid <=> Chloroacetaldehyde. Chloroacetaldehyde + NAD+ + H2O <=> Chloroacetic acid + NADH + H+ (R05286, EC 1.2.1.3). Catalysed by aldehyde dehydrogenase (NAD+): EPH95_06380, EPH95_14490.
  Adipyl-CoA <=> 5-Carboxy-2-pentenoyl-CoA. Adipyl-CoA + FAD <=> 5-Carboxy-2-pentenoyl-CoA + FADH2 (R06943, EC 1.3.99.-). Catalysed by acyl-CoA dehydrogenase: EPH95_03275, EPH95_03365.
  4-Chlorocatechol <=> 5-Chloro-2-hydroxymuconic semialdehyde. 4-Chlorocatechol + Oxygen <=> 5-Chloro-2-hydroxymuconic semialdehyde (R05406, EC 1.13.11.2). Catalysed by catechol 2,3-dioxygenase: EPH95_15075; catechol 2,3-dioxygenase: EPH95_09290.
  (R,R)-Tartaric acid <=> 2-Hydroxy-3-oxosuccinate. (R,R)-Tartaric acid + NAD+ <=> 2-Hydroxy-3-oxosuccinate + NADH + H+ (R06180, EC 1.1.1.93). Catalysed by tartrate dehydrogenase/decarboxylase / D-malate dehydrogenase: EPH95_03310.
  (R)-Lipoate <=> Lipoyl-AMP. ATP + (R)-Lipoate <=> Diphosphate + Lipoyl-AMP (R07770, EC 6.3.1.20). Catalysed by lipoate---protein ligase: EPH95_17290.
  Propane-1,2-diol <=> Hydroxyacetone. Propane-1,2-diol + NAD+ <=> Hydroxyacetone + NADH + H+ (R10717, EC 1.1.1.6). Catalysed by glycerol dehydrogenase: EPH95_15565.
  (S)-2-Aminobutanoate <=> 2-Oxobutanoate. (S)-2-Aminobutanoate + 2-Oxoglutarate <=> 2-Oxobutanoate + L-Glutamate (R10991, EC 2.6.1.42). Catalysed by branched-chain amino acid aminotransferase: ilvE, EPH95_12580.
  (R)-Lipoate <=> Enzyme N6-(lipoyl)lysine. ATP + (R)-Lipoate + [Lipoyl-carrier protein]-L-lysine <=> Protein N6-(lipoyl)lysine + AMP + Diphosphate (R11143, EC 6.3.1.20). Catalysed by lipoate---protein ligase: EPH95_17290.
  Acyl-[acyl-carrier protein] <=> Acyl phosphate. Acyl-[acyl-carrier protein] + Orthophosphate <=> Acyl phosphate + Acyl-carrier protein (R12240, EC 2.3.1.274). Catalysed by phosphate acyltransferase: plsX (EPH95_04635).
  (R)-Lipoate <=> Lipoylprotein. ATP + (R)-Lipoate + Glycine cleavage system H <=> Lipoylprotein + AMP + Diphosphate (R12433, EC 6.3.1.20). Catalysed by lipoate---protein ligase: EPH95_17290.
  Dihydrolipoate <=> Dihydrolipoyl-AMP. ATP + Dihydrolipoate <=> Dihydrolipoyl-AMP + Diphosphate (R12434). Catalysed by lipoate---protein ligase: EPH95_17290.
  Acyl-[acyl-carrier protein] + Malonyl-[acyl-carrier protein] <=> 3-Oxoacyl-[acyl-carrier protein] + CO2 + Acyl-carrier protein (R02768, EC 2.3.1.179). Catalysed by 3-oxoacyl-[acyl-carrier-protein] synthase II: fabF.

## Other genes on the map
  atpB (EPH95_11745): F0F1 ATP synthase subunit [K02108]
  atpF (EPH95_11755): ATP synthase F0 subunit [K02109]
  atpE (EPH95_11750): F0F1 ATP synthase subunit [K02110]
  EPH95_11765: F0F1 ATP synthase subunit alpha [K02111; EC 7.1.2.2, 7.2.2.1]
  atpD (EPH95_11775): F0F1 ATP synthase subunit beta [K02112; EC 7.1.2.2, 7.2.2.1]
  EPH95_11760: F0F1 ATP synthase subunit delta [K02113]
  EPH95_11780: F0F1 ATP synthase subunit epsilon [K02114]
  EPH95_11770: F0F1 ATP synthase subunit gamma [K02115]
  ctaD (EPH95_05105): cytochrome c oxidase subunit I [K02274; EC 7.1.1.9]
  coxB (EPH95_05110): cytochrome c oxidase subunit II [K02275; EC 7.1.1.9]
  EPH95_05100: cytochrome (ubi)quinol oxidase subunit III [K02276; EC 7.1.1.9]
  EPH95_05095: cytochrome-c oxidase [K02277; EC 7.1.1.9]
  nagB (EPH95_14625): glucosamine-6-phosphate deaminase [K02564; EC 3.5.99.6]
  EPH95_08330: penicillin-binding protein [K03693]
  EPH95_08965: NAD(P)/FAD-dependent oxidoreductase [K03885; EC 1.6.5.9]
  EPH95_01270: ubiquinol-cytochrome c reductase iron-sulfur subunit [K03886; EC 7.1.1.8]
  EPH95_01275: cytochrome b6 [K03887; EC 7.1.1.8]
  EPH95_01380: PBP1A family penicillin-binding protein [K05366; EC 2.4.99.28, 3.4.16.4]
  EPH95_06450: PBP1A family penicillin-binding protein [K05366; EC 2.4.99.28, 3.4.16.4]
  EPH95_16510: PBP1A family penicillin-binding protein [K05366; EC 2.4.99.28, 3.4.16.4]
  EPH95_00870: D-alanyl-D-alanine carboxypeptidase [K07258; EC 3.4.16.4]
  EPH95_00945: D-alanyl-D-alanine carboxypeptidase [K07258; EC 3.4.16.4]
  EPH95_11000: D-alanyl-D-alanine carboxypeptidase [K07258; EC 3.4.16.4]
  EPH95_08845: D-alanyl-D-alanine carboxypeptidase family protein [K07260; EC 3.4.17.14]
  EPH95_04955: penicillin-binding protein [K08724]
  EPH95_01960: pyridoxal phosphate-dependent aminotransferase [K08969; EC 2.6.1.117]
  EPH95_11405: penicillin-binding protein [K21464; EC 2.4.99.28, 3.4.16.4]
  EPH95_00390: penicillin-binding protein 2 [K21465]
  EPH95_14200: serine hydrolase [K21469; EC 3.4.16.4]
  EPH95_07050: FAA hydrolase family protein [K29029; EC 5.3.2.2]

This pathway is Metabolic pathways - Salicibibacter halophilus.
KEGG pathway sale01100

## Modules complete in this genome
  Valine/isoleucine biosynthesis, pyruvate => valine / 2-oxobutanoate => isoleucine (M00019)
  Cysteine biosynthesis, serine => cysteine (M00021)
  Shikimate pathway, phosphoenolpyruvate + erythrose-4P => chorismate (M00022)
  Tetrahydrofolate biosynthesis, GTP => THF (M00126)
  Histidine biosynthesis, PRPP => histidine (M00026)
  Pyrimidine degradation, uracil => beta-alanine, thymine => 3-aminoisobutanoate (M00046)
  De novo purine biosynthesis, PRPP + glutamine => IMP (M00048)
  Adenine ribonucleotide biosynthesis, IMP => ADP,ATP (M00049)
  Guanine ribonucleotide biosynthesis, IMP => GDP,GTP (M00050)
  Pyrimidine ribonucleotide biosynthesis, UMP => UDP/UTP,CDP/CTP (M00052)
  Ectoine biosynthesis, aspartate => ectoine (M00033)
  Deoxyribonucleotide biosynthesis, ADP/GDP/CDP/UDP => dATP/dGTP/dCTP/dUTP (M00053)
  beta-Oxidation, acyl-CoA synthesis (M00086)
  C1-unit interconversion, prokaryotes (M00140)
  Citrate cycle, first carbon oxidation, oxaloacetate => 2-oxoglutarate (M00010)
  Glyoxylate cycle (M00012)
  Gluconeogenesis, oxaloacetate => fructose-6P (M00003)
  PRPP biosynthesis, ribose-5P => PRPP (M00005)
  Pantothenate biosynthesis, valine/L-aspartate => pantothenate (M00119)
  Lysine biosynthesis, acetyl-DAP pathway, aspartate => lysine (M00525)
  Pentose phosphate pathway, non-oxidative phase, fructose-6P => ribose-5P (M00007)
  Proline biosynthesis, glutamate => proline (M00015)
  Methionine biosynthesis, aspartate => homoserine => methionine (M00017)
  Threonine biosynthesis, aspartate => homoserine => threonine (M00018)
  Coenzyme A biosynthesis, pantothenate => CoA (M00120)
  Cytochrome bc1 complex respiratory unit (M00151)
  Cytochrome c oxidase, prokaryotes (M00155)
  UDP-Glc biosynthesis, Glc => UDP-Glc (M00549)
  Betaine biosynthesis, choline => betaine (M00555)
  Cytochrome aa3-600 menaquinol oxidase (M00416)
  Assimilatory nitrate reduction, nitrate => ammonia (M00531)
  Isoleucine biosynthesis, threonine => 2-oxobutanoate => isoleucine (M00570)
  Catechol meta-cleavage, catechol => acetyl-CoA / 4-methylcatechol => propanoyl-CoA (M00569)
  F-type ATPase, prokaryotes and chloroplasts (M00157)
  Leucine biosynthesis, 2-oxoisovalerate => 2-oxoisocaproate (M00432)
  Fatty acid biosynthesis, initiation (M00082)
  Fatty acid biosynthesis, elongation (M00083)
  Pyruvate oxidation, pyruvate => acetyl-CoA (M00307)
  beta-Oxidation (M00087)
  Arginine biosynthesis, ornithine => arginine (M00844)
  Lipoic acid biosynthesis, animals and bacteria, octanoyl-ACP => dihydrolipoyl-H => dihydrolipoyl-E2 (M00883)
  Pyrimidine deoxyribonucleotide biosynthesis, UDP => dTTP (M00938)
  Proline degradation, proline => glutamate (M00970)
  Proline metabolism (M00972)
  Heme biosynthesis, bacteria, glutamyl-tRNA => coproporphyrin III => heme (M00926)
  UDP-GlcNAc biosynthesis, prokaryotes, Fru-6P => UDP-GlcNAc (M00909)
  Pyridoxal phosphate biosynthesis, R5P + glyceraldehyde-3P + glutamine => pyridoxal-P (M00916)
  Thiamine salvage pathway, HMP/HET => TMP (M00899)
  Thiamine biosynthesis, prokaryotes, AIR (+ DXP/glycine) => TMP/TPP (M00895)
  UDP-MurNAc biosynthesis, Fru-6P => UDP-MurNAc (M00995)
  PreQ1 biosynthesis, GTP => 7-Aminomethyl-7-deazaguanine (M00988)
  UDP-GlcA/GalA biosynthesis, UDP-Glc => UDP-GlcA => UDP-GalA (M00999)

## Related pathways
  Glycolysis / Gluconeogenesis; Citrate cycle (TCA cycle); Pentose phosphate pathway; Pentose and glucuronate interconversions; Fructose and mannose metabolism; Galactose metabolism; Ascorbate and aldarate metabolism; Fatty acid biosynthesis; Fatty acid degradation; Ubiquinone and other terpenoid-quinone biosynthesis; Oxidative phosphorylation; Arginine biosynthesis; Purine metabolism; Pyrimidine metabolism; Alanine, aspartate and glutamate metabolism; Glycine, serine and threonine metabolism; Monobactam biosynthesis; Cysteine and methionine metabolism; Valine, leucine and isoleucine degradation; Valine, leucine and isoleucine biosynthesis; Lysine biosynthesis; Lysine degradation; Arginine and proline metabolism; Carbapenem biosynthesis; Histidine metabolism; Tyrosine metabolism; Phenylalanine metabolism; Benzoate degradation; Tryptophan metabolism; Phenylalanine, tyrosine and tryptophan biosynthesis; Novobiocin biosynthesis; beta-Alanine metabolism; Taurine and hypotaurine metabolism; Selenocompound metabolism; Cyanoamino acid metabolism; D-Amino acid metabolism; Glutathione metabolism; Starch and sucrose metabolism; Other glycan degradation; Amino sugar and nucleotide sugar metabolism; Streptomycin biosynthesis; O-Antigen nucleotide sugar biosynthesis; O-Antigen repeat unit biosynthesis; Exopolysaccharide biosynthesis; Peptidoglycan biosynthesis; Teichoic acid biosynthesis; Glycerolipid metabolism; Inositol phosphate metabolism; Glycerophospholipid metabolism; alpha-Linolenic acid metabolism; Sphingolipid metabolism; Pyruvate metabolism; Dioxin degradation; Xylene degradation; Chloroalkane and chloroalkene degradation; Naphthalene degradation; Aminobenzoate degradation; Glyoxylate and dicarboxylate metabolism; Propanoate metabolism; Styrene degradation; Butanoate metabolism; C5-Branched dibasic acid metabolism; One carbon pool by folate; Methane metabolism; Carbon fixation by Calvin cycle; Other carbon fixation pathways; Thiamine metabolism; Riboflavin metabolism; Vitamin B6 metabolism; Nicotinate and nicotinamide metabolism; Pantothenate and CoA biosynthesis; Biotin metabolism; Lipoic acid metabolism; Folate biosynthesis; Porphyrin metabolism; Terpenoid backbone biosynthesis; Carotenoid biosynthesis; Pinene, camphor and geraniol degradation; Nitrogen metabolism; Sulfur metabolism; Biosynthesis of various other secondary metabolites; Biosynthesis of various antibiotics; Biosynthesis of various plant secondary metabolites
